Cardiolipin Biosynthesis CL(i-15:0/16:0/22:0/23:0) (SMP0315943, PW321608)

Organism: Mus musculus
Category: Metabolite Pathway / Metabolic
Propagated by homology from PW237746

Description:
Cardiolipin (CL) is an important component of the inner mitochondrial membrane where it constitutes about 20% of the total lipid composition. It is essential for the optimal function of numerous enzymes that are involved in mitochondrial energy metabolism (Wikipedia). Cardiolipin biosynthesis occurs mainly in the mitochondria, but there also exists an alternative synthesis route for CDP-diacylglycerol that takes place in the endoplasmic reticulum. This second route may supplement this pathway. All membrane-localized enzymes are coloured dark green in the image. First, dihydroxyacetone phosphate (or glycerone phosphate) from glycolysis is used by the cytosolic enzyme glycerol-3-phosphate dehydrogenase [NAD(+)] to synthesize sn-glycerol 3-phosphate. Second, the mitochondrial outer membrane enzyme glycerol-3-phosphate acyltransferase esterifies an acyl-group to the sn-1 position of sn-glycerol 3-phosphate to form 1-acyl-sn-glycerol 3-phosphate (lysophosphatidic acid or LPA). Third, the enzyme 1-acyl-sn-glycerol-3-phosphate acyltransferase converts LPA into phosphatidic acid (PA or 1,2-diacyl-sn-glycerol 3-phosphate) by esterifying an acyl-group to the sn-2 position of the glycerol backbone. PA is then transferred to the inner mitochondrial membrane to continue cardiolipin synthesis. Fourth, magnesium-dependent phosphatidate cytidylyltransferase catalyzes the conversion of PA into CDP-diacylglycerol. Fifth, CDP-diacylglycerol--glycerol-3-phosphate 3-phosphatidyltransferase synthesizes phosphatidylglycerophosphate (PGP). Sixth, phosphatidylglycerophosphatase and protein-tyrosine phosphatase dephosphorylates PGP to form phosphatidylglycerol (PG). Last, cardiolipin synthase catalyzes the synthesis of cardiolipin by transferring a phosphatidyl group from a second CDP-diacylglycerol to PG. It requires a divalent metal cation cofactor.

Reactions among these elements:
1. Dihydroxyacetone phosphate + NADH => Glycerol 3-phosphate + NAD; catalysed by Glycerol-3-phosphate dehydrogenase [NAD(+)], cytoplasmic (Gpd1)
2. Isopentadecanoyl-CoA + Glycerol 3-phosphate => Coenzyme A + LysoPA(i-15:0/0:0); catalysed by Glycerol-3-phosphate acyltransferase

Proteins:
Glycerol-3-phosphate dehydrogenase [NAD(+)], cytoplasmic (Gpd1, P13707); Glycerol-3-phosphate dehydrogenase [NAD(+)], cytoplasmic (Gpd1, Q5DTS5); 1-Acyl-sn-glycerol-3-phosphate acyltransferase epsilon (Agpat5, Q9D1E8); 1-acyl-sn-glycerol-3-phosphate acyltransferase epsilon (Agpat5, Q8CGN6); Phosphatidate cytidylyltransferase 2 (Cds2, Q99L43); Phosphatidate cytidylyltransferase 2 (Cds2, Q6NSU1); CDP-diacylglycerol--glycerol-3-phosphate 3-phosphatidyltransferase, mitochondrial (Pgs1, Q8BHF7); CDP-diacylglycerol--glycerol-3-phosphate 3-phosphatidyltransferase, mitochondrial (Pgs1, Q8R4R7); Phosphatidylglycerophosphatase and protein-tyrosine phosphatase 1 (Ptpmt1, Q66GT5); Phosphatidylglycerophosphatase and protein-tyrosine phosphatase 1 (Ptpmt1, Q9D622); Glycerol-3-phosphate acyltransferase; Cardiolipin synthase

Genes in the diagram:
Gpam, Crls1

Metabolites:
Coenzyme A; Cytidine monophosphate; Cytidine triphosphate; Dihydroxyacetone phosphate; Glycerol 3-phosphate; Hydrogen Ion; Isopentadecanoyl-CoA; LysoPA(i-15:0/0:0); NAD; NADH; PA(i-15:0/16:0); PG(16:0/16:0); Phosphate; Pyrophosphate; Water

References:
PMID 3027100, PMID 3755721, PMID 3015943, PMID 1721057, PMID 16682971, PMID 16141072